Steroid biosynthesis in Prosthecochloris vibrioformis (strain DSM 265)
Subsystem of Path2Models BMID000000140737, a genome-scale metabolic model of Prosthecochloris vibrioformis (strain DSM 265). It holds 2 reactions and 1 gene.
The model assigns no subsystems; reactions are grouped by the KEGG pathway of their KEGG reaction, so a group may be only a fragment of its pathway. Arrows are two-way because the pipeline did not curate directions.

reaction | equation | compartment | EC | gene rule | PMID
MNXR59177_i: farnesyl-diphosphate:farnesyl-diphosphate farnesyltransferase | 2 Farnesyl diphosphate ⇌ diphosphate(3-) + presqualene diphosphate | intracellular | 2.5.1.-, 2.5.1.103, 2.5.1.21, 2.5.1.96 | MetaCyc_GHNQ_712_MONOMER | -
MNXR8602_i: presqualene-diphosphate diphosphate-lyase (reducing, squalene-forming) | H(+) + presqualene diphosphate + NADPH ⇌ diphosphate(3-) + squalene + NADP(+) | intracellular | 1.3.1.-, 1.3.1.96, 2.5.1.21 | MetaCyc_GHNQ_712_MONOMER | -